Path2Models BMID000000142064: Dioxin degradation
Organism: Streptococcus salivarius (strain JIM8777)
2 reactions and 2 genes.
The model assigns no subsystems; reactions are grouped by the KEGG pathway of their KEGG reaction, so a group may be only a fragment of its pathway. Arrows are two-way because the pipeline did not curate directions.

1. acetaldehyde:NAD+ oxidoreductase (CoA-acetylating), EC 1.2.1.10
   H(+) + NADH(2-) + acetyl-CoA(4-) <=> CoA + acetaldehyde + NAD(+)  (intracellular)
   Genes: adhE [SALIVA_1949]

2. R03966, EC 5.3.2.-, 5.3.2.6
   (3E)-2-oxohex-3-enedioate <=> (3E)-2-oxohex-3-enedioate  (intracellular)
   Genes: SALIVA_RS04980 [SALIVA_1019]

Genes: SALIVA_RS04980, adhE